GCA_900475675.1 (dienerlab/2026_strain_course): ammonia assimilation cycle III
Organism: an organism or community that the file does not name
8 reactions and 5 genes.

- H2O + L-Asparagine -> NH3 + L-Aspartate in the cytosol. L-Asparagine amidohydrolase (EC 3.5.1.38, 3.5.1.2), encoded by LS483403_1_1143.
- L-Aspartate -> NH3 + Fumarate in the cytosol. L-Aspartate ammonia-lyase (EC 3.5.1.38, 3.5.1.2), encoded by LS483403_1_1143.
- H2O + D-Glutamine -> NH3 + D-Glutamate in the cytosol. D-Glutamine amidohydrolase (EC 3.5.1.38, 3.5.1.2), encoded by LS483403_1_1143.
- ATP + NH3 + Undecaprenyl-diphospho-N-acetylmuramoyl-(N-acetylglucosamine)-L-alanyl-D-glutamyl-L-lysyl-D-alanyl-D-alanine -> Phosphate + H+ + ADP + Undecaprenyl-diphospho-N-acetylmuramoyl-(N-acetylglucosamine)-L-alanyl-D-glutaminyl-L-lysyl-D-alanyl-D-alanine in the cytosol. glutamine synthetase, putative (EC 6.3.1.2), encoded by LS483403_1_1543.
- ATP + NH3 + Undecaprenyl-diphospho-N-acetylmuramoyl--N-acetylglucosamine-L-ala-D-glu-meso-2-6-diaminopimeloyl-D-ala-D-ala -> Phosphate + H+ + ADP + Undecaprenyl-diphospho-N-acetylmuramoyl-(N-acetylglucosamine)-L-alanyl-D-glutaminyl-meso-2,6-diaminopimeloyl-D-alanyl-D-alanine in the cytosol. glutamine synthetase, putative (EC 6.3.1.2), encoded by LS483403_1_1543.
- H2O + NADP + L-Glutamate <-> H+ + NADPH + 2-Oxoglutarate + NH3 in the cytosol. L-Glutamate:NADP+ oxidoreductase (deaminating) (EC 1.4.1.3, 1.4.1.4), encoded by (LS483403_1_1541 and LS483403_1_1542) or LS483403_1_985.
- ATP + L-Glutamate + NH3 -> Phosphate + H+ + ADP + L-Glutamine in the cytosol. L-Glutamate:ammonia ligase (ADP-forming) (EC 6.3.1.2), encoded by LS483403_1_1543.
- H2O + L-Glutamine -> L-Glutamate + NH3 in the cytosol. L-Glutamine amidohydrolase (EC 3.5.1.38, 3.5.1.2), encoded by LS483403_1_1143.